One subsystem of Cylindrospermopsis_SEED_model (TZhang-ui/cyanobacteria-thermal-boundaries), a genome-scale metabolic model of an organism or community that the file does not name: 24 reactions and 23 genes.
The model file names no subsystems; reactions are grouped by the subsystem or pathway that their identifiers have in BiGG, VMH, KEGG or MetaCyc, so a group may be only a fragment of its pathway.

1. Creatinine iminohydrolase, EC 3.5.4.1, 3.5.4.21
   H2O + H+ + Creatinine <=> NH3 + N-Methylhydantoin  (cytosol_0)
   Genes: HGD76_16245

2. 1-Pyrroline-4-hydroxy-2-carboxylate aminohydrolase (decyclizing), EC 3.5.4.22
   NH3 + 2,5-Dioxopentanoate => H2O + H+ + 1-Pyrroline-4-hydroxy-2-carboxylate  (cytosol_0)
   Genes: HGD76_20740

3. gamma-glutamyl-gamma aminobutyric acid dehydrogenase, EC 1.2.1.-
   H2O + NADP + gamma-glutamyl-gamma-butyraldehyde => NADPH + 2 H+ + gamma-Glutamyl-GABA  (cytosol_0)
   Genes: HGD76_22445

4. L arginine carboxy lyase agmatine forming, EC 4.1.1.19
   L-Arginine + H+ => CO2 + Agmatine  (cytosol_0)
   Genes: HGD76_16900 or HGD76_16665

5. Agmatine amidinohydrolase, EC 3.5.3.11
   H2O + Agmatine => Urea + Putrescine  (cytosol_0)
   Genes: HGD76_14105

6. 4-Guanidinobutanoate amidinohydrolase, EC 3.5.3.7
   H2O + 4-Guanidinobutanoate <=> Urea + GABA  (cytosol_0)
   Genes: HGD76_20060

7. L Arginine 4 aminobutanoate amidinotransferase, EC 2.1.4.1
   L-Arginine + GABA <=> Ornithine + 4-Guanidinobutanoate  (cytosol_0)
   Genes: HGD76_16505 or HGD76_22735

8. N2-Acetyl-L-ornithine:L-glutamate N-acetyltransferase, EC 2.3.1.35
   L-Glutamate + N-Acetylornithine <=> Ornithine + N-Acetyl-L-glutamate  (cytosol_0)
   Genes: HGD76_19280

9. L ornithine carboxy lyase putrescine forming, EC 4.1.1.17
   Ornithine + H+ => CO2 + Putrescine  (cytosol_0)
   Genes: HGD76_21540

10. N2-Acetyl-L-ornithine amidohydrolase, EC 3.5.1.14, 3.5.1.16
   H2O + N-Acetylornithine <=> Acetate + Ornithine  (cytosol_0)
   Genes: HGD76_17595

11. Carbamoyl-phosphate:L-ornithine carbamoyltransferase, EC 2.1.3.3
   Ornithine + Carbamoylphosphate => Phosphate + H+ + Citrulline  (cytosol_0)
   Genes: HGD76_09685

12. L-Proline:NADP+ 5-oxidoreductase, EC 1.5.1.2
   NADP + L-Proline <=> NADPH + 2 H+ + 1-Pyrroline-5-carboxylate  (cytosol_0)
   Genes: HGD76_12290

13. L-Proline:NAD+ 5-oxidoreductase, EC 1.5.1.2
   NAD + L-Proline <=> NADH + 2 H+ + 1-Pyrroline-5-carboxylate  (cytosol_0)
   Genes: HGD76_12290

14. carbamoyl-phosphate:N2-acetyl-L-ornithine carbamoyltransferase, EC 2.1.3.9
   Carbamoylphosphate + N-Acetylornithine => Phosphate + H+ + N-Acetyl-L-citrulline  (cytosol_0)
   Genes: HGD76_03960 or HGD76_05970 or HGD76_02780

15. 4-Aminobutyraldehyde:NAD+ oxidoreductase, EC 1.2.1.3
   H2O + NADP + 4-Aminobutanal => NADPH + 2 H+ + GABA  (cytosol_0)
   Genes: HGD76_07015 or HGD76_22405

16. 4-aminobutanal:NAD+ 1-oxidoreductase, EC 1.2.1.-, 1.2.1.19, 1.2.1.3
   H2O + NAD + 4-Aminobutanal => NADH + 2 H+ + GABA  (cytosol_0)
   Genes: (HGD76_07015 or HGD76_22405) or HGD76_22445

17. rxn05126, EC 1.2.1.-
   H2O + NAD + gamma-glutamyl-gamma-butyraldehyde => NADH + 2 H+ + gamma-Glutamyl-GABA  (cytosol_0)
   Genes: HGD76_22445

18. N acetyl L glutamate 5 semialdehyde NADP plus 5 oxidoreductase phosphrylating, EC 1.2.1.38
   NADPH + H+ + n-acetylglutamyl-phosphate => NADP + Phosphate + 2-Acetamido-5-oxopentanoate  (cytosol_0)
   Genes: HGD76_16225

19. ATP:L-glutamate 5-phosphotransferase, EC 2.7.2.11
   ATP + L-Glutamate <=> ADP + L-Glutamyl 5-phosphate  (cytosol_0)
   Genes: HGD76_09215

20. L glutamate 5 semialdehyde NADP plus 5 oxidoreductase phosphorylating, EC 1.2.1.41
   NADPH + H+ + L-Glutamyl 5-phosphate => NADP + Phosphate + L-Glutamate5-semialdehyde  (cytosol_0)
   Genes: HGD76_01460

21. L-glutamate 5-semialdehyde dehydratase (spontaneous)
   L-Glutamate5-semialdehyde => H2O + H+ + 1-Pyrroline-5-carboxylate  (cytosol_0)
   Genes: unknown gene

22. L-Glutamate 5-semialdehyde:NAD+ oxidoreductase, EC 1.2.1.88, 1.5.1.12
   H2O + NAD + L-Glutamate5-semialdehyde => NADH + L-Glutamate + 2 H+  (cytosol_0)
   Genes: HGD76_22625

23. Acetyl-CoA:L-glutamate N-acetyltransferase, EC 2.3.1.1
   Acetyl-CoA + L-Glutamate => CoA + H+ + N-Acetyl-L-glutamate  (cytosol_0)
   Genes: HGD76_19280

24. L-Ornithine:2-oxo-acid aminotransferase, EC 2.6.1.13
   L-Glutamate + L-Glutamate5-semialdehyde => Ornithine + 2-Oxoglutarate  (cytosol_0)
   Genes: unknown gene

Genes: HGD76_09215, HGD76_19280, HGD76_16245, HGD76_21540, HGD76_20740, HGD76_22445, HGD76_16900, HGD76_16665, HGD76_20060, HGD76_12290, HGD76_03960, HGD76_05970, HGD76_02780, HGD76_17595, HGD76_14105, HGD76_16505, HGD76_22735, HGD76_07015, HGD76_22405, HGD76_01460, HGD76_16225, HGD76_22625, HGD76_09685

Subsystem: Arginine and proline metabolism